Lactobacillus rhamnosus strain RI-004 (Tjmoutinho/Lactobacillus): Anthocyanin biosynthesis
Organism: Lacticaseibacillus rhamnosus
6 reactions and 1 gene.
The model file names no subsystems; reactions are grouped by the subsystem or pathway that their identifiers have in BiGG, VMH, KEGG or MetaCyc, so a group may be only a fragment of its pathway.

1. hydroxycinnamoyl-CoA:anthocyanidin 3,5-diglucoside 5-O-glucoside-6'''-O-hydroxycinnamoyltransferase (rxn07670_c), EC 2.3.1.153
   4-Coumaroyl-CoA + Pelargonin ⇌ CoA + Pelargonidin 3-O-beta-D-glucoside 5-O-(6-coumaroyl-beta-D-glucoside)  (cytosol)
   Genes: 47715_._244_._peg_._1300

2. hydroxycinnamoyl-CoA:anthocyanidin 3,5-diglucoside 5-O-glucoside-6'''-O-hydroxycinnamoyltransferase (rxn07721_c), EC 2.3.1.153
   Caffeoyl-CoA + Cyanin ⇌ CoA + Cyanidin 3-glucoside 5-caffeoylglucoside  (cytosol)
   Genes: 47715_._244_._peg_._1300

3. hydroxycinnamoyl-CoA:anthocyanidin 3,5-diglucoside 5-O-glucoside-6'''-O-hydroxycinnamoyltransferase (rxn07734_c), EC 2.3.1.153
   Caffeoyl-CoA + Delphin ⇌ CoA + Delphinidin 3-glucoside 5-caffoyl-glucoside  (cytosol)
   Genes: 47715_._244_._peg_._1300

4. hydroxycinnamoyl-CoA:anthocyanidin 3,5-diglucoside 5-O-glucoside-6'''-O-hydroxycinnamoyltransferase (rxn07673_c), EC 2.3.1.153
   4-Coumaroyl-CoA + Delphin ⇌ CoA + Delphinidin 3-O-beta-D-glucoside 5-O-(6-coumaroyl-beta-D-glucoside)  (cytosol)
   Genes: 47715_._244_._peg_._1300

5. hydroxycinnamoyl-CoA:anthocyanidin 3,5-diglucoside 5-O-glucoside-6'''-O-hydroxycinnamoyltransferase (rxn07720_c), EC 2.3.1.153
   Caffeoyl-CoA + Pelargonin ⇌ CoA + Pelargonidin 3-glucoside 5-caffeoylglucoside  (cytosol)
   Genes: 47715_._244_._peg_._1300

6. hydroxycinnamoyl-CoA:anthocyanidin 3,5-diglucoside 5-O-glucoside-6'''-O-hydroxycinnamoyltransferase (rxn07672_c), EC 2.3.1.153
   4-Coumaroyl-CoA + Cyanin ⇌ CoA + Cyanidin 3-O-beta-D-glucoside 5-O-(6-coumaroyl-beta-D-glucoside)  (cytosol)
   Genes: 47715_._244_._peg_._1300